Fe(II) oxidation in an organism or community that the file does not name
Subsystem of L_lactis_310 (DriesClose/Validation-PaRMMoSaHN), a genome-scale metabolic model of an organism or community that the file does not name. It holds 13 reactions and 4 genes.

reaction | equation | compartment | EC | gene rule | PMID
rxn05747_c0: quinone reductase | H+ + NADH + Menaquinone 7 -> NAD + mql7 | cytosol | 7.1.1.2, 1.6.5.3 | MAHDIM_00650 or MAHDIM_02340 | -
rxn06108_c0: NADH:ubiquinone oxidoreductase | H+ + NADH + Q -> NAD + QH2 | cytosol | 7.1.1.2, 1.6.5.3 | MAHDIM_02340 or MAHDIM_04855 or MAHDIM_04860 | -
rxn08972_c0: NADH dehydrogenase (ubiquinone-8 & 3 protons) (periplasm) | 5 H+ [cytosol] + NADH [cytosol] + Ubiquinone-8 [cytosol] <-> NAD [cytosol] + 4 H+ [extracellular space] + Ubiquinol-8 [cytosol] | several | 7.1.1.2, 1.6.5.3 | MAHDIM_02340 | -
rxn08975_c0: dihydronicotinamide adenine dinucleotide-coenzyme Q reductase | H+ + NADH + Ubiquinone-8 -> NAD + Ubiquinol-8 | cytosol | 7.1.1.2, 1.6.5.3 | MAHDIM_02340 | -
rxn09523_c0: Complex I dehydrogenase | H+ + NADH + Ubiquinone-6 -> NAD + Ubiquinol-6 | cytosol | 7.1.1.2, 1.6.5.3 | MAHDIM_02340 | -
rxn13727_c0: NADH dehydrogenase (menaquinone-7 & 4 protons) | 5 H+ [cytosol] + NADH [cytosol] + Menaquinone 7 [cytosol] -> NAD [cytosol] + 4 H+ [extracellular space] + mql7 [cytosol] | several | 7.1.1.2, 1.6.5.3 | MAHDIM_02340 | -
rxn13729_c0: NADH dehydrogenase (methylmenaquinone-7 & 4 protons) | 5 H+ [cytosol] + NADH [cytosol] + methylmenaquinone 7 [cytosol] <-> NAD [cytosol] + 4 H+ [extracellular space] + methymenaquinol 7 [cytosol] | several | 7.1.1.2, 1.6.5.3 | MAHDIM_02340 | -
rxn08971_c0: NADH dehydrogenase (menaquinone-8 & 0 protons) | H+ + NADH + Menaquinone 8 -> NAD + Menaquinol 8 | cytosol | 7.1.1.2, 1.6.5.3 | MAHDIM_02340 | -
rxn08973_c0: NADH dehydrogenase (menaquinone-8 & 3 protons) (periplasm) | NAD [cytosol] + 3 H+ [extracellular space] + Menaquinol 8 [cytosol] -> 4 H+ [cytosol] + NADH [cytosol] + Menaquinone 8 [cytosol] | several | 7.1.1.2, 1.6.5.3 | MAHDIM_02340 | -
rxn10123_c0: NADH dehydrogenase (menaquinone-8 & 2 protons) | 3 H+ [cytosol] + NADH [cytosol] + Menaquinone 8 [cytosol] -> NAD [cytosol] + 2 H+ [extracellular space] + Menaquinol 8 [cytosol] | several | 7.1.1.2, 1.6.5.3 | MAHDIM_02340 | -
rxn08974_c0: NADH dehydrogenase (demethylmenaquinone-8 & 3 protons) (periplasm) | NAD [cytosol] + 3 H+ [extracellular space] + 2-Demethylmenaquinol 8 [cytosol] -> 4 H+ [cytosol] + NADH [cytosol] + 2-Demethylmenaquinone 8 [cytosol] | several | 7.1.1.2, 1.6.5.3 | MAHDIM_02340 | -
rxn08976_c0: quinone reductase | H+ + NADH + 2-Demethylmenaquinone 8 -> NAD + 2-Demethylmenaquinol 8 | cytosol | 7.1.1.2, 1.6.5.3 | MAHDIM_00650 or MAHDIM_02340 | -
rxn10124_c0: NADH dehydrogenase (demethylmenaquinone-8 & 2.8 protons) | 3.8 H+ [cytosol] + NADH [cytosol] + 2-Demethylmenaquinone 8 [cytosol] -> NAD [cytosol] + 2.8 H+ [extracellular space] + 2-Demethylmenaquinol 8 [cytosol] | several | 7.1.1.2, 1.6.5.3 | MAHDIM_02340 | -